AGORA 1.03 Gordonia terrae C-6: beta-Alanine metabolism
Organism: Gordonia terrae C-6
5 reactions and 18 genes.

1. 3-Hydroxyisobutyryl-Coenzyme A Hydrolase (3HPCOAHYD), EC 3.1.2.4
   3-hydroxypropanoyl-CoA(4-) + Water => 3-hydroxypropionate + Coenzyme A + proton  (cytosol)
   Genes: g.31992.CDS.2145 or g.31992.CDS.3397

2. Aminobutyraldehyde Dehydrogenase (ABUTD), EC 1.2.1.-, 1.2.1.19, 1.2.1.3
   4-Aminobutanal + Water + Nicotinamide adenine dinucleotide => 4-Aminobutanoate + 2 proton + Nicotinamide adenine dinucleotide - reduced  (cytosol)
   Genes: ((g.31992.CDS.129 or g.31992.CDS.1897 or g.31992.CDS.3913 or g.31992.CDS.4168 or g.31992.CDS.354 or g.31992.CDS.4379 or g.31992.CDS.1744 or g.31992.CDS.2795 or g.31992.CDS.3137 or g.31992.CDS.594 or g.31992.CDS.3760 or g.31992.CDS.2760 or g.31992.CDS.288 or g.31992.CDS.2097)) or ((g.31992.CDS.3844))

3. 4-Aminobutyraldehyde:nad[c]+ oxidoreductase (ABUTR)
   4-Aminobutanal + Water + Nicotinamide adenine dinucleotide phosphate <=> 4-Aminobutanoate + 2 proton + Nicotinamide adenine dinucleotide phosphate - reduced  (cytosol)
   Genes: g.31992.CDS.4168 or g.31992.CDS.354 or g.31992.CDS.4379 or g.31992.CDS.3913 or g.31992.CDS.129 or g.31992.CDS.1897 or g.31992.CDS.2097 or g.31992.CDS.2760 or g.31992.CDS.288 or g.31992.CDS.3760 or g.31992.CDS.1744 or g.31992.CDS.2795 or g.31992.CDS.3137 or g.31992.CDS.594

4. Aspartate 1-Decarboxylase (ASP1DC), EC 4.1.1.11, 4.1.1.15
   L-aspartate(1-) + proton => beta-alanine + carbon dioxide  (cytosol)
   Genes: 1316928.3.peg.204

5. Beta-Aminopropion Aldehyde:NAD+ Oxidoreductase (BAMPPALDOX)
   beta-Aminopropion aldehyde + Water + Nicotinamide adenine dinucleotide => beta-alanine + 2 proton + Nicotinamide adenine dinucleotide - reduced  (cytosol)
   Genes: g.31992.CDS.2097 or g.31992.CDS.2760 or g.31992.CDS.288 or g.31992.CDS.3760 or g.31992.CDS.3137 or g.31992.CDS.2795 or g.31992.CDS.1744 or g.31992.CDS.594 or g.31992.CDS.4168 or g.31992.CDS.354 or g.31992.CDS.4379 or g.31992.CDS.3913 or g.31992.CDS.129 or g.31992.CDS.1897